A KEGG organism pathway
Organism: Synechococcus sp. NIES-970 (Prokaryotes > Bacteria > Cyanobacteriota > Picosynechococcus)
Derived from the reference map by orthology, which does not show that the pathway is active here.
Only part of this genome's gene assignments is listed here.

## Reaction sequence 1
1) D-Fructose 6-phosphate => D-Glucosamine 6-phosphate. L-Glutamine + D-Fructose 6-phosphate <=> L-Glutamate + D-Glucosamine 6-phosphate (R00768, EC 2.6.1.16). Catalysed by glutamine---fructose-6-phosphate transaminase (isomerizing): glmS (NIES970_14060).
2) D-Glucosamine 6-phosphate <=> alpha-D-Glucosamine 1-phosphate. alpha-D-Glucosamine 1-phosphate <=> D-Glucosamine 6-phosphate (R02060, EC 5.4.2.10). Catalysed by phosphoglucosamine mutase: glmM (NIES970_07870).
3) alpha-D-Glucosamine 1-phosphate => N-Acetyl-alpha-D-glucosamine 1-phosphate. Acetyl-CoA + alpha-D-Glucosamine 1-phosphate <=> CoA + N-Acetyl-alpha-D-glucosamine 1-phosphate (R05332, EC 2.3.1.157). Catalysed by bifunctional UDP-N-acetylglucosamine pyrophosphorylase / glucosamine-1-phosphate N-acetyltransferase: glmU (NIES970_05700).
4) N-Acetyl-alpha-D-glucosamine 1-phosphate => UDP-N-acetyl-alpha-D-glucosamine. UTP + N-Acetyl-alpha-D-glucosamine 1-phosphate <=> Diphosphate + UDP-N-acetyl-alpha-D-glucosamine (R00416, EC 2.7.7.23). Catalysed by bifunctional UDP-N-acetylglucosamine pyrophosphorylase / glucosamine-1-phosphate N-acetyltransferase: glmU.
5) UDP-N-acetyl-alpha-D-glucosamine => UDP-N-acetyl-3-(1-carboxyvinyl)-D-glucosamine. Phosphoenolpyruvate + UDP-N-acetyl-alpha-D-glucosamine <=> UDP-N-acetyl-3-(1-carboxyvinyl)-D-glucosamine + Orthophosphate (R00660, EC 2.5.1.7). Catalysed by UDP-N-acetylglucosamine 1-carboxyvinyltransferase: murA (NIES970_14430).
6) UDP-N-acetyl-3-(1-carboxyvinyl)-D-glucosamine => UDP-N-acetylmuramate. UDP-N-acetylmuramate + NAD+ <=> UDP-N-acetyl-3-(1-carboxyvinyl)-D-glucosamine + NADH + H+ (R03191, EC 1.3.1.98). Catalysed by UDP-N-acetylmuramate dehydrogenase: murB (NIES970_00920). Alternatively: UDP-N-acetylmuramate + NADP+ <=> UDP-N-acetyl-3-(1-carboxyvinyl)-D-glucosamine + NADPH + H+ (R03192, EC 1.3.1.98). Catalysed by UDP-N-acetylmuramate dehydrogenase: murB.

## Reaction sequence 2
1) D-Fructose 6-phosphate <=> D-Mannose 6-phosphate. D-Mannose 6-phosphate <=> D-Fructose 6-phosphate (R00772, EC 5.3.1.8). Catalysed by mannose-6-phosphate isomerase: NIES970_20570, manA (NIES970_26410).
2) D-Mannose 6-phosphate <=> D-Mannose 1-phosphate (R01818, EC 5.4.2.8). Catalysed by mannose-1-phosphate guanylyltransferase / phosphomannomutase: NIES970_11090.
3) D-Mannose 1-phosphate <=> GDP-mannose. GTP + D-Mannose 1-phosphate <=> Diphosphate + GDP-mannose (R00885, EC 2.7.7.13). Catalysed by mannose-1-phosphate guanylyltransferase: NIES970_15310; mannose-1-phosphate guanylyltransferase: NIES970_04410; mannose-1-phosphate guanylyltransferase / phosphomannomutase: NIES970_11090.

## Reaction sequence 3 (genes listed for only part of it)
1) UDP-glucose => UDP-glucuronate. UDP-glucose + H2O + 2 NAD+ <=> UDP-glucuronate + 2 NADH + 2 H+ (R00286, EC 1.1.1.22). Catalysed by UDPglucose 6-dehydrogenase: NIES970_23710.
2) UDP-glucuronate => UDP-D-xylose. UDP-glucuronate <=> UDP-D-xylose + CO2 (R01384, EC 4.1.1.35). Catalysed by UDP-glucuronate decarboxylase: NIES970_23720.
3) UDP-D-xylose <=> UDP-L-arabinose. Reaction R01473.

## Further reactions
  1,6-Anhydro-N-acetyl-beta-muramate => N-Acetylmuramic acid 6-phosphate. ATP + 1,6-Anhydro-N-acetyl-beta-muramate + H2O <=> ADP + N-Acetylmuramic acid 6-phosphate (R12755, EC 2.7.1.170). Catalysed by anhydro-N-acetylmuramic acid kinase: NIES970_00020.
  alpha-D-Glucose => alpha-D-Glucose 6-phosphate. ATP + alpha-D-Glucose <=> ADP + alpha-D-Glucose 6-phosphate (R01786, EC 2.7.1.2). Catalysed by glucokinase: glk (NIES970_06070).
  UDP-glucose <=> UDP-alpha-D-galactose (R00291, EC 5.1.3.2). Catalysed by UDP-glucose 4-epimerase: galE (NIES970_19130).
  UDP-N-acetyl-alpha-D-glucosamine <=> UDP-N-acetyl-D-mannosamine (R00420, EC 5.1.3.14). Catalysed by UDP-N-acetylglucosamine 2-epimerase (non-hydrolysing): NIES970_13050.
  N-Acetyl-D-mannosamine 6-phosphate <=> N-Acetyl-D-glucosamine 6-phosphate. N-Acetyl-D-glucosamine 6-phosphate <=> N-Acetyl-D-mannosamine 6-phosphate (R02087, EC 5.1.3.9). Catalysed by N-acylglucosamine-6-phosphate 2-epimerase: nanE (NIES970_26390).
  N-Acetyl-D-glucosamine 6-phosphate => D-Glucosamine 6-phosphate. N-Acetyl-D-glucosamine 6-phosphate + H2O <=> D-Glucosamine 6-phosphate + Acetate (R02059, EC 3.5.1.25). Catalysed by N-acetylglucosamine-6-phosphate deacetylase: nagA (NIES970_00260).
  N-Acetylmuramic acid 6-phosphate <=> N-Acetyl-D-glucosamine 6-phosphate. (R)-Lactate + N-Acetyl-D-glucosamine 6-phosphate <=> N-Acetylmuramic acid 6-phosphate + H2O (R08555, EC 4.2.1.126). Catalysed by N-acetylmuramic acid 6-phosphate etherase: NIES970_17190.
  alpha-D-Glucose 6-phosphate <=> beta-D-Fructose 6-phosphate (R02740, EC 5.3.1.9). Catalysed by glucose-6-phosphate isomerase: pgi (NIES970_13370).
  alpha-D-Glucose 6-phosphate <=> D-Fructose 6-phosphate (R13199, EC 5.3.1.9). Catalysed by glucose-6-phosphate isomerase: pgi.
  D-Glucose 1-phosphate <=> ADP-glucose. ATP + D-Glucose 1-phosphate <=> Diphosphate + ADP-glucose (R00948, EC 2.7.7.27). Catalysed by glucose-1-phosphate adenylyltransferase: glgC (NIES970_03470).
  UDP-glucose => UDP-6-sulfoquinovose. UDP-glucose + Sulfite <=> UDP-6-sulfoquinovose + H2O (R05775, EC 3.13.1.1). Catalysed by UDP-sulfoquinovose synthase: wcaG (NIES970_12080).

This pathway is Amino sugar and nucleotide sugar metabolism - Synechococcus sp. NIES-970.
KEGG pathway synn00520
Class: Metabolism > Glycan biosynthesis and metabolism

## Modules complete in this genome
  UDP-GlcNAc biosynthesis, prokaryotes, Fru-6P => UDP-GlcNAc (M00909)
  UDP-MurNAc biosynthesis, Fru-6P => UDP-MurNAc (M00995)
  GDP-Man biosynthesis, Fru-6P => GDP-Man (M01000)
